One subsystem of AGORA2 Salmonella enterica subsp enterica serovar Agona str 27 O 98, a genome-scale metabolic model of Salmonella enterica subsp enterica serovar Agona str 27 O 98, version 2.01: 17 reactions and 23 genes.

reaction | equation | compartment | EC | gene rule | PMID
5aizc decarboxylase | 5-amino-1-(5-phospho-D-ribosyl)imidazole-4-carboxylate + H+ → 5-amino-1-(5-phospho-D-ribosyl)imidazole + CO2 | cytosol | 4.1.1.21 | (SA27_RS13195 and SA27_RS13190) or SA27_RS13195 or SA27_RS13190 | -
5-Hydroxyisourate amidohydrolase | 5-Hydroxyisourate + H2O ⇌ 5-Hydroxy-2-oxo-4-ureido-2,5-dihydro-1H-imidazole-5-carboxylate + H+ | cytosol | - | WP_000126601.1 or WP_000459942.1 or SA27_RS16120 | -
Adenosine Deaminase | Adenosine + H2O + H+ → Inosine + Ammonium | cytosol | 3.5.4.4 | SA27_RS19805 or WP_000565565.1 | -
Purine-Nucleoside Phosphorylase (Inosine) | Inosine + phosphate ⇌ Hypoxanthine + alpha-D-Ribose 1-phosphate | cytosol | 2.4.2.1, 2.4.2.15 | SA27_RS22125 or SA27_RS27255 or (WP_000224864.1 or WP_001119748.1) | -
Purine-Nucleoside Phosphorylase (Deoxyinosine) | Deoxyinosine + phosphate ⇌ 2-Deoxy-D-ribose 1-phosphate + Hypoxanthine | cytosol | 2.4.2.1, 2.4.2.4 | SA27_RS22125 or SA27_RS27255 or (WP_001119748.1 or WP_000224864.1) | -
Purine-Nucleoside Phosphorylase (Deoxyadenosine) | 2-deoxyadenosine + phosphate ⇌ 2-Deoxy-D-ribose 1-phosphate + Adenine | cytosol | 2.4.2.1 | SA27_RS22125 or SA27_RS27255 or (WP_001119748.1 or WP_000224864.1) | -
Purine-Nucleoside Phosphorylase (Deoxyguanosine) | Deoxyguanosine + phosphate ⇌ 2-Deoxy-D-ribose 1-phosphate + Guanine | cytosol | 2.4.2.1, 2.4.2.4 | SA27_RS22125 or SA27_RS27255 or (WP_001119748.1 or WP_000224864.1) | -
Guanine Deaminase | Guanine + H2O + H+ → Ammonium + Xanthine | cytosol | 3.5.4.3 | WP_000565565.1 or SA27_RS19805 | -
Xanthine phosphoribosyltransferase, reversible | Diphosphate + Xanthosine 5-phosphate ⇌ 5-Phospho-alpha-D-ribose 1-diphosphate + Xanthine | cytosol | 2.4.2.22, 2.4.2.8 | SA27_RS24470 or SA27_RS23120 or WP_001292018.1 | -
Purine-Nucleoside Phosphorylase (Guanosine) | Guanosine + phosphate ⇌ Guanine + alpha-D-Ribose 1-phosphate | cytosol | 2.4.2.1, 2.4.2.15 | SA27_RS22125 or SA27_RS27255 or (WP_000224864.1 or WP_001119748.1) | -
Purine nucleoside:orthophosphate ribosyltransferase | Nebularine + phosphate ⇌ Purine + alpha-D-Ribose 1-phosphate | cytosol | - | WP_000224864.1 or WP_001119748.1 | -
adenosine hydrolase | Adenosine + H2O → Adenine + D-ribose | cytosol | 3.2.2.8 | SA27_RS22515 | -
allantoinase | Allantoin + H2O → allantoate + H+ | cytosol | 3.5.2.5 | SA27_RS13245 | -
Allantoate amidinohydrolase | allantoate + H2O ⇌ (-)-Ureidoglycolate + Urea | cytosol | 3.5.3.4 | WP_000195681.1 | -
ureidoglycolate dehydrogenase | NAD+ + (-)-Ureidoglycolate → H+ + NADH + Oxalureate | cytosol | 1.1.1.154 | (WP_000104231.1 or WP_000703929.1 or SA27_RS13220) or (SA27_RS13220 or WP_000703929.1 or WP_000104231.1) | -
(S)-urdglyc[c]:nad[c]P+ oxidoreductase | NADP+ + (-)-Ureidoglycolate ⇌ H+ + NADPH + Oxalureate | cytosol | 1.1.1.154 | (WP_000104231.1 or WP_000703929.1 or SA27_RS13220) or (WP_000104231.1 or SA27_RS13220 or WP_000703929.1) | -
5-Nucleotidase (IMP) | H2O + IMP → Inosine + phosphate | cytosol | 3.1.3.5, 3.1.3.99 | SA27_RS13385 or SA27_RS22430 or SA27_RS19540 | -

Genes: SA27_RS13195, SA27_RS13190, WP_000126601.1, WP_000459942.1, SA27_RS16120, SA27_RS19805, WP_000565565.1, SA27_RS22515, WP_000195681.1, SA27_RS13245, SA27_RS13385, SA27_RS22430, SA27_RS19540, WP_000224864.1, WP_001119748.1, SA27_RS22125, SA27_RS27255, WP_000104231.1, WP_000703929.1, SA27_RS13220, SA27_RS24470, SA27_RS23120, WP_001292018.1

Subsystem: Purine catabolism